One subsystem of AGORA2 Streptococcus agalactiae CCUG 29782, a genome-scale metabolic model of Streptococcus agalactiae CCUG 29782, version 2.01: 10 reactions and 11 genes.

reaction | equation | compartment | EC | gene rule | PMID
2 dehydropantoate formaldehyde lyase 3 methyl 2 oxobutanoate forming | 2-Dehydropantoate <=> 3-methyl-2-oxobutanoate + formaldehyde | cytosol | - | SAG0056_RS0107085 | -
acyl-carrier protein synthase | apoprotein + Coenzyme A => acyl carrier protein + proton + adenosine 3,5-bismonophosphate(4-) | cytosol | 2.7.8.7 | SAG0056_RS0104700 or (WP_000448257.1 or SAG0056_RS0104625) | -
2-dehydropantoate 2-reductase | 2-Dehydropantoate + proton + Nicotinamide adenine dinucleotide phosphate - reduced => Nicotinamide adenine dinucleotide phosphate + (R)-Pantoate | cytosol | 1.1.1.169 | 1105256.3.607.peg | -
Pantothenate Kinase | ATP + (R)-Pantothenate => D-4-Phosphopantothenate + ADP + proton | cytosol | 2.7.1.33 | 1105256.3.1759_7.peg | -
Phosphopantothenate-Cysteine Ligase | D-4-Phosphopantothenate + ATP + L-cysteine => N-((R)-4-Phosphopantothenoyl)-L-cysteine + AMP + proton + Diphosphate | cytosol | 6.3.2.-, 6.3.2.5 | SAG0056_RS0110235 | -
Phosphopantothenoylcysteine Decarboxylase | N-((R)-4-Phosphopantothenoyl)-L-cysteine + proton => Carbon dioxide + Pantetheine 4-phosphate | cytosol | 4.1.1.36 | 1105256.3.2005.peg | -
Phosphopantetheine Adenylyltransferase (Ec 2.7.7.3) | ATP + proton + Pantetheine 4-phosphate => Dephospho-CoA + Diphosphate | cytosol | - | 1105256.3.228_15.peg | -
Dephospho Coenzyme A Kinase | ATP + Dephospho-CoA => ADP + Coenzyme A + proton | cytosol | 2.7.1.24 | 1105256.3.740_12.peg | -
ATP:Pantothenate 4-Phosphotransferase | ATP + pantetheine <=> ADP + proton + Pantetheine 4-phosphate | cytosol | 2.7.1.33 | 1105256.3.1759_7.peg | -
(R)-4-Phosphopantothenate:L-Cysteine Ligase Ec:6.3.2.5 | D-4-Phosphopantothenate + CTP + L-cysteine => N-((R)-4-Phosphopantothenoyl)-L-cysteine + CMP + proton + Diphosphate | cytosol | 6.3.2.5 | 1105256.3.2006.peg | -

Genes: SAG0056_RS0107085, SAG0056_RS0104700, WP_000448257.1, SAG0056_RS0104625, 1105256.3.740_12.peg, 1105256.3.607.peg, 1105256.3.1759_7.peg, 1105256.3.2005.peg, SAG0056_RS0110235, 1105256.3.228_15.peg, 1105256.3.2006.peg

Subsystem: CoA synthesis